NT5022 (franciscozorrilla/melanie_screen_GEMs): Reactions with no subsystem
Organism: an organism or community that the file does not name
29 reactions and 9 genes.

- Acetaldehyde + H+ + Nicotinamide adenine dinucleotide phosphate - reduced => Ethanol + Nicotinamide adenine dinucleotide phosphate in the cytosol. Alcohol dehydrogenase (ethanol, NADP) (EC 1.1.1.71), no gene assigned.
- 4-Carboxymuconolactone => CO2 + H+ + 5-Oxo-4,5-dihydrofuran-2-acetate in the cytosol. 4 carboxymuconolactone decarboxylase (EC 4.1.1.44), no gene assigned.
- L-Homocysteine + L-Serine => H2O + L Cystathionine in the cytosol. Cystathionine b synthase, no gene assigned.
- H2O + L Cystathionine => 2-Oxobutanoate + L-Cysteine + Ammonium in the cytosol. Cystathionine g lyase, encoded by NZ_CP028341_1_520.
- 2 Reduced glutathione + S-Sulfo-L-cysteine <=> L-Cysteine + Oxidized glutathione + H+ + Sulfite in the cytosol. SCYSSL, no gene assigned.
- L-Cysteine + O-Succinyl-L-homoserine => H+ + Succinate + L Cystathionine in the cytosol. O succinylhomoserine lyase  L cysteine, no gene assigned.
- 0.000215957 10-Formyltetrahydrofolate + 0.497466 L-Alanine + 0.000215957 S-Adenosyl-L-methionine + 0.286451 L-Arginine + 0.233442 L-Asparagine + 0.233442 L-Aspartate + 52.4155 ATP + 0.00504062 Calcium + 0.00504062 Chloride + 0.000557809 Coenzyme A + 9.68419e-05 Co2+ + 0.129292 CTP + 0.000686609 Cu2+ + 0.0886878 L-Cysteine + 0.0253397 DATP + 0.0261638 DCTP + 0.0261638 DGTP + 0.0253397 DTTP + 0.000215957 Flavin adenine dinucleotide oxidized + 0.00650293 Fe2+ + 0.00756142 Fe3+ + 0.254849 L-Glutamine + 0.254849 L-Glutamate + 0.59329 Glycine + 0.208303 GTP + 47.0666 H2O + 0.0917461 L-Histidine + 0.281354 L-Isoleucine + 0.189029 Potassium + 0.436303 L-Leucine + 0.332324 L-Lysine + 0.148832 L-Methionine + 0.00840103 Magnesium + 0.000215957 5,10-Methylenetetrahydrofolate + 0.000669178 Mn2+ + 9.68419e-05 Menaquinol 8 + 0.00177318 Nicotinamide adenine dinucleotide + 0.000432883 Nicotinamide adenine dinucleotide phosphate + 0.179414 L-Phenylalanine + 0.214074 L-Proline + 0.000215957 Pyridoxal 5'-phosphate + 0.000215957 Riboflavin + 0.208977 L-Serine + 0.004201 Sulfate + 0.000215957 5,6,7,8-Tetrahydrofolate + 0.000215957 Thiamine diphosphate + 0.245675 L-Threonine + 0.0550478 L-Tryptophan + 0.133541 L-Tyrosine + 0.0968419 Undecaprenyl-diphospho-N-acetylmuramoyl-(N-acetylglucosamine)-L-ala-D-glu-meso-2,6-diaminopimeloyl-D-ala-D-ala + 0.139553 UTP + 0.409798 L-Valine + 0.000330231 Zinc => 52.2462 ADP + 52.2462 H+ + 52.242 Phosphate + 0.749462 Diphosphate in the cytosol. Biomass reaction, no gene assigned.
- 8 H+ + Sulfite + 3 Ferredoxin (reduced form 4:2) => 3 H2O + Hydrogen sulfide + 3 Ferredoxin (oxidized form 4:2) in the cytosol. Sulfite reductase (ferredoxin dependent), no gene assigned.
- Acetaldehyde + H2O + Ferredoxin (oxidized form 4:2) => Acetate + 3 H+ + Ferredoxin (reduced form 4:2) in the cytosol. Acetaldehyde:ferredoxin oxidoreductase, no gene assigned.
- Coenzyme A + Pyruvate + Ferredoxin (oxidized form 4:2) <=> Acetyl-CoA + CO2 + H+ + Ferredoxin (reduced form 4:2) in the cytosol. Pyruvate synthase, no gene assigned.
- (S)-3-Hydroxydodecanoyl-CoA <=> H2O + Trans Dodec 2 enoyl CoA in the cytosol. 3 hydroxyacyl CoA dehydratase  3 hydroxydodecanoyl CoA, no gene assigned.
- Reduced FMN + Nicotinamide adenine dinucleotide phosphate => FMN + H+ + Nicotinamide adenine dinucleotide phosphate - reduced in the cytosol. NAD(P)H-flavin oxidoreductase (EC 1.5.1.39), no gene assigned.
- H+ + Nicotinamide adenine dinucleotide phosphate - reduced + Flavodoxin (oxidized) - obsolete => Nicotinamide adenine dinucleotide phosphate + Flavodoxin (reduced) - obsolete in the cytosol. Flavodoxin reductase (NADPH) (EC 1.19.1.1, 1.19.1.), encoded by NZ_CP028341_1_1588.
- H+ + Bicarbonate <=> Carbonic acid in the cytosol. Carboxylic acid dissociation, no gene assigned.
- Acetoacetyl-CoA + H+ + Nicotinamide adenine dinucleotide - reduced <=> Nicotinamide adenine dinucleotide + S 3 Hydroxybutyryl CoA in the cytosol. 3 hydroxyacyl CoA dehydrogenase  acetoacetyl CoA, no gene assigned.
- S 3 Hydroxybutyryl CoA <=> Crotonoyl-CoA + H2O in the cytosol. 3 hydroxyacyl CoA dehydratase  3 hydroxybutanoyl CoA, no gene assigned.
- 2-Hydroxyhepta-2-4-dienedioate <=> 2-Oxohept-3-ene-1,7-dioate in the cytosol. 2-hydroxyhepta-2,4-diene-1,7-dioate isomerase, no gene assigned.
- (S)-2-Acetolactate + H+ + Nicotinamide adenine dinucleotide phosphate - reduced => (R)-2,3-Dihydroxy-3-methylbutanoate + Nicotinamide adenine dinucleotide phosphate in the cytosol. Acetohydroxy acid isomeroreductase (EC 1.1.1.86), encoded by NZ_CP028341_1_83 or NZ_CP028341_1_84.
- 3-Oxohexanoyl-CoA + Coenzyme A => Acetyl-CoA + Butanoyl-CoA in the cytosol. 3-ketoacyl-CoA thiolase (EC 2.3.1.9), no gene assigned.
- 3-Oxodecanoyl-CoA + Coenzyme A => Acetyl-CoA + Octanoyl-CoA (n-C8:0CoA) in the cytosol. 3-ketoacyl-CoA thiolase (EC 2.3.1.9), no gene assigned.
- 3-Oxododecanoyl-CoA + Coenzyme A => Acetyl-CoA + Decanoyl-CoA (n-C10:0CoA) in the cytosol. 3-ketoacyl-CoA thiolase (EC 2.3.1.9), no gene assigned.
- 3-Oxotetradecanoyl-CoA + Coenzyme A => Acetyl-CoA + Dodecanoyl-CoA (n-C12:0CoA) in the cytosol. 3-ketoacyl-CoA thiolase (EC 2.3.1.9), no gene assigned.
- 3-Oxohexadecanoyl-CoA + Coenzyme A => Acetyl-CoA + Tetradecanoyl-CoA (n-C14:0CoA) in the cytosol. 3-ketoacyl-CoA thiolase (EC 2.3.1.9), no gene assigned.
- CTP + 3-Deoxy-D-manno-2-octulosonate => CMP-3-deoxy-D-manno-octulosonate + Diphosphate in the cytosol. KDOCT (EC 2.7.7.38), no gene assigned.
- Nicotinate D-ribonucleotide + Diphosphate <=> H+ + Nicotinate + 5-Phospho-alpha-D-ribose 1-diphosphate in the cytosol. Nicotinate phosphoribosyltransferase, encoded by NZ_CP028341_1_237.
- 3-Phospho-D-glyceroyl phosphate + ADP <=> 3-Phospho-D-glycerate + ATP in the cytosol. Phosphoglycerate kinase, encoded by NZ_CP028341_1_1017.
- 3-Phospho-D-glycerate <=> D-Glycerate 2-phosphate in the cytosol. Phosphoglycerate mutase (EC 5.4.2.12), encoded by NZ_CP028341_1_1052.
- D-Glucose 6-phosphate + H2O => D-Glucose + Phosphate in the cytosol. PPGKr (EC 3.1.3.9), encoded by NZ_CP028341_1_1135.
- H2O + Phosphonate => H2 + Phosphate in the periplasm. Phosphonate hydrogenase (periplasm), encoded by NZ_CP028341_1_1706.

Genes: NZ_CP028341_1_520, NZ_CP028341_1_1588, NZ_CP028341_1_83, NZ_CP028341_1_84, NZ_CP028341_1_237, NZ_CP028341_1_1017, NZ_CP028341_1_1052, NZ_CP028341_1_1135, NZ_CP028341_1_1706